Reactions with no subsystem in Enterococcus gilvus ATCC BAA 350
Subsystem of EMBL GEMs Enterococcus gilvus ATCC BAA 350, a genome-scale metabolic model of Enterococcus gilvus ATCC BAA 350. It holds 16 reactions and 13 genes.

1. Alcohol dehydrogenase (propanol) (ALCD3), EC 1.1.1.202
   NAD+ + 1-Propanol <-> H+ + NADH + Propanal  (cytosol)
   Genes: WP_010781014.1

2. IMP cyclohydrolase (ICH), EC 3.5.4.10
   5-Formamido-1-(5-phospho-D-ribosyl)imidazole-4-carboxamide -> H2O + IMP  (cytosol)
   Genes: WP_010780683.1

3. Acetohydroxy acid isomeroreductase (KARA1i), EC 1.1.1.86
   (S)-2-Acetolactate + H+ + NADPH -> (R)-2,3-Dihydroxy-3-methylbutanoate + NADP+  (cytosol)
   Genes: WP_010780590.1

4. Nicotinate phosphoribosyltransferase (NCTPPRT)
   Nicotinate D-ribonucleotide + Diphosphate <-> H+ + Nicotinate + 5-Phospho-alpha-D-ribose 1-diphosphate  (cytosol)
   Genes: EGCR1_RS08735 [WP_010780131_1]

5. NADH oxidase (NOX), EC 1.6.3.3
   H+ + NADH + O2 -> Hydrogen peroxide + NAD+  (cytosol)
   Genes: WP_010780843.1 and WP_010780844.1

6. Phosphoglycerate mutase (PGM_1), EC 5.4.2.12
   3-Phospho-D-glycerate <-> D-Glycerate 2-phosphate  (cytosol)
   Genes: WP_010780720.1

7. SCYSSL (SCYSSL_1)
   2 Reduced glutathione + S-Sulfo-L-cysteine <-> L-Cysteine + Oxidized glutathione + H+ + Sulfite  (cytosol)

8. Cysteine lyase (nadph) (CYSLY3)
   L-Cysteine + H+ + NADPH -> L-Alanine + Hydrogen sulfide + NADP+  (cytosol)
   Genes: WP_010778871.1

9. Biomass reaction (Growth)
   0.000215957 10-Formyltetrahydrofolate + 0.497466 L-Alanine + 0.000215957 S-Adenosyl-L-methionine + 0.286451 L-Arginine + 0.233442 L-Asparagine + 0.233442 L-Aspartate + 52.4155 ATP + 0.00504062 Calcium + 0.00504062 Chloride + 0.000557809 CoA + 9.68419e-05 Co2+ + 0.129292 CTP + 0.000686609 Cu2+ + 0.0886878 L-Cysteine + 0.0253397 DATP + 0.0261638 DCTP + 0.0261638 DGTP + 0.0253397 DTTP + 0.000215957 FAD + 0.00650293 Fe2+ + 0.00756142 Fe3+ + 0.254849 L-Glutamine + 0.254849 L-Glutamate + 0.59329 Glycine + 0.208303 GTP + 47.0666 H2O + 0.0917461 L-Histidine + 0.281354 L-Isoleucine + 0.189029 Potassium + 0.436303 L-Leucine + 0.332324 L-Lysine + 0.148832 L-Methionine + 0.00840103 Magnesium + 0.000215957 5,10-Methylenetetrahydrofolate + 0.000669178 Mn2+ + 9.68419e-05 Menaquinol 8 + 0.00177318 NAD+ + 0.000432883 NADP+ + 0.179414 L-Phenylalanine + 0.214074 L-Proline + 0.000215957 Pyridoxal 5'-phosphate + 0.000215957 Riboflavin + 0.208977 L-Serine + 0.004201 Sulfate + 0.000215957 5,6,7,8-Tetrahydrofolate + 0.000215957 Thiamine diphosphate + 0.245675 L-Threonine + 0.0550478 L-Tryptophan + 0.133541 L-Tyrosine + 0.0968419 Undecaprenyl-diphospho-N-acetylmuramoyl-(N-acetylglucosamine)-L-ala-D-glu-meso-2,6-diaminopimeloyl-D-ala-D-ala + 0.139553 UTP + 0.409798 L-Valine + 0.000330231 Zinc -> 52.2462 ADP + 52.2462 H+ + 52.242 Phosphate + 0.749462 Diphosphate  (cytosol)

10. Cystathionine g lyase (CYSTGL_1)
   H2O + L Cystathionine -> 2-Oxobutanoate + L-Cysteine + Ammonium  (cytosol)
   Genes: WP_010779345.1

11. Cystathionine b lyase (CYSTL_1)
   H2O + L Cystathionine -> L-Homocysteine + Ammonium + Pyruvate  (cytosol)
   Genes: WP_010779345.1

12. Cystathionine b synthase (CYSTS_2)
   L-Homocysteine + L-Serine -> H2O + L Cystathionine  (cytosol)

13. Pyruvate synthase (POR_2)
   CoA + Pyruvate + Ferredoxin (oxidized form 4:2) <-> Acetyl-CoA + CO2 + H+ + Ferredoxin (reduced form 4:2)  (cytosol)
   Genes: WP_010780608.1

14. Hydroxymethylglutaryl CoA synthase (ir) (HMGCOASi), EC 2.3.3.10
   Acetoacetyl-CoA + Acetyl-CoA + H2O -> CoA + H+ + Hydroxymethylglutaryl CoA  (cytosol)
   Genes: WP_010781318.1

15. Hydroxymethylglutaryl CoA reductase (ir) (HMGCOARi), EC 1.1.1.34
   2 H+ + 2 NADPH + Hydroxymethylglutaryl CoA -> CoA + 2 NADP+ + R Mevalonate  (cytosol)
   Genes: WP_010781317.1

16. Ferredoxin : nadp reductase (FRNDPR2r_1)
   H+ + NADH + 2 NADP+ + Ferredoxin (reduced form 4:2) -> NAD+ + 2 NADPH + Ferredoxin (oxidized form 4:2)  (cytosol)
   Genes: WP_010780714.1